# Cardiolipin Biosynthesis CL(13:0/16:0/i-16:0/22:0) (SMP0195142)

Organism: Homo sapiens
Category: Metabolite Pathway / Metabolic

## Summary
Cardiolipin (CL) is an important component of the inner mitochondrial membrane where it constitutes about 20% of the total lipid composition. It is essential for the optimal function of numerous enzymes that are involved in mitochondrial energy metabolism (Wikipedia). Cardiolipin biosynthesis occurs mainly in the mitochondria, but there also exists an alternative synthesis route for CDP-diacylglycerol that takes place in the endoplasmic reticulum. This second route may supplement this pathway. All membrane-localized enzymes are coloured dark green in the image. First, dihydroxyacetone phosphate (or glycerone phosphate) from glycolysis is used by the cytosolic enzyme glycerol-3-phosphate dehydrogenase [NAD(+)] to synthesize sn-glycerol 3-phosphate. Second, the mitochondrial outer membrane enzyme glycerol-3-phosphate acyltransferase esterifies an acyl-group to the sn-1 position of sn-glycerol 3-phosphate to form 1-acyl-sn-glycerol 3-phosphate (lysophosphatidic acid or LPA). Third, the enzyme 1-acyl-sn-glycerol-3-phosphate acyltransferase converts LPA into phosphatidic acid (PA or 1,2-diacyl-sn-glycerol 3-phosphate) by esterifying an acyl-group to the sn-2 position of the glycerol backbone. PA is then transferred to the inner mitochondrial membrane to continue cardiolipin synthesis. Fourth, magnesium-dependent phosphatidate cytidylyltransferase catalyzes the conversion of PA into CDP-diacylglycerol. Fifth, CDP-diacylglycerol--glycerol-3-phosphate 3-phosphatidyltransferase synthesizes phosphatidylglycerophosphate (PGP). Sixth, phosphatidylglycerophosphatase and protein-tyrosine phosphatase dephosphorylates PGP to form phosphatidylglycerol (PG). Last, cardiolipin synthase catalyzes the synthesis of cardiolipin by transferring a phosphatidyl group from a second CDP-diacylglycerol to PG. It requires a divalent metal cation cofactor.

## References
PMID 16678169, PMID 21173190, PMID 22409430, PMID 18238778, PMID 16460752, PMID 24549054, PMID 7772607, PMID 14702039, PMID 17974005